Aliivibrio_salmonicida_A_NWS_MAG_00012__testmultiplegenomes.RAST.fbamodel (TheMEMOLab/SalmonMicrobialGenomeAtlas_SMGA): Reactions with no subsystem (part 3 of 3)
Organism: Aliivibrio salmonicida
269 reactions and 195 genes.

- 11-methyl-3-hydroxy-dodecanoyl-ACP ⇌ H2O + 11-methyl-trans-dodec-2-enoyl-ACP in the cytosol_0. 11-methyl-3-hydroxy-dodecanoyl-ACP hydro-lyase (EC 4.2.1.0), encoded by Aliivibrio_salmonicida_A_NWS_MAG_00012__testmultiplegenomes.RAST.CDS.314.
- 2 H+ + Diisohexadecanoylphosphatidylserine → CO2 + Diisohexadecanoylphosphatidylethanolamine in the cytosol_0. isohexadecanoyl-phosphatidylserine decarboxylase (EC 4.1.1.65), encoded by Aliivibrio_salmonicida_A_NWS_MAG_00012__testmultiplegenomes.RAST.CDS.2677 or Aliivibrio_salmonicida_A_NWS_MAG_00012__testmultiplegenomes.RAST.CDS.2609.
- → RNA transcription in the cytosol_0. RNA transcription, encoded by Aliivibrio_salmonicida_A_NWS_MAG_00012__testmultiplegenomes.RAST.CDS.1127 and Aliivibrio_salmonicida_A_NWS_MAG_00012__testmultiplegenomes.RAST.CDS.103 and Aliivibrio_salmonicida_A_NWS_MAG_00012__testmultiplegenomes.RAST.CDS.2289 and (Aliivibrio_salmonicida_A_NWS_MAG_00012__testmultiplegenomes.RAST.CDS.482 or Aliivibrio_salmonicida_A_NWS_MAG_00012__testmultiplegenomes.RAST.CDS.481) and Aliivibrio_salmonicida_A_NWS_MAG_00012__testmultiplegenomes.RAST.CDS.2323 and Aliivibrio_salmonicida_A_NWS_MAG_00012__testmultiplegenomes.RAST.CDS.1047 and (Aliivibrio_salmonicida_A_NWS_MAG_00012__testmultiplegenomes.RAST.CDS.482 or Aliivibrio_salmonicida_A_NWS_MAG_00012__testmultiplegenomes.RAST.CDS.481).
- (R)-3-hydroxy-cis-dodec-5-enoyl-[acyl-carrier protein] ⇌ H2O + trans-3-cis-5-dodecenoyl-[acyl-carrier protein] in the cytosol_0. 3-hydroxyacyl-[acyl-carrier-protein] dehydratase (n-C12:1) (EC 4.2.1.61), encoded by Aliivibrio_salmonicida_A_NWS_MAG_00012__testmultiplegenomes.RAST.CDS.314.
- CTP + 1,2-dioctadecanoyl-sn-glycerol 3-phosphate → PPi + H+ + CDP-1,2-dioctadecanoylglycerol in the cytosol_0. CDP-diacylglycerol synthetase (n-C18:0) (EC 2.7.7.41), encoded by Aliivibrio_salmonicida_A_NWS_MAG_00012__testmultiplegenomes.RAST.CDS.320.
- L-Serine + CDP-1,2-dioctadecanoylglycerol → 2 H+ + CMP + phosphatidylserine dioctadecanoyl in the cytosol_0. Phosphatidylserine syntase (n-C18:0) (EC 2.7.8.8), encoded by unknown gene.
- 2 H+ + phosphatidylserine dioctadecanoyl → CO2 + phosphatidylethanolamine dioctadecanoyl in the cytosol_0. Phosphatidylserine decarboxylase (n-C18:0) (EC 4.1.1.65), encoded by Aliivibrio_salmonicida_A_NWS_MAG_00012__testmultiplegenomes.RAST.CDS.2677 or Aliivibrio_salmonicida_A_NWS_MAG_00012__testmultiplegenomes.RAST.CDS.2609.
- H2O + two linked disacharide pentapeptide and tetrapeptide murein units (uncrosslinked, middle of chain) ⇌ D-Alanine + two linked disacharide tetrapeptide murein units (uncrosslinked, middle of chain) in the cytosol_0. murein D,D-carboxypeptidase (murein5p4p) (periplasm) (EC 3.4.16.4), encoded by Aliivibrio_salmonicida_A_NWS_MAG_00012__testmultiplegenomes.RAST.CDS.1844.
- H2O + two disacharide linked murein units, pentapeptide crosslinked tetrapeptide (A2pm->D-ala) (middle of chain) ⇌ D-Alanine + two disacharide linked murein units, tetrapeptide corsslinked tetrapeptide (A2pm->D-ala) (middle of chain) in the cytosol_0. murein D,D-carboxypeptidase (murein5px4p) (periplasm) (EC 3.4.16.4), encoded by Aliivibrio_salmonicida_A_NWS_MAG_00012__testmultiplegenomes.RAST.CDS.1844.
- CTP + 1,2-didodecanoyl-sn-glycerol 3-phosphate → PPi + H+ + CDP-1,2-didodecanoylglycerol in the cytosol_0. CDP-diacylglycerol synthetase (n-C12:0) (EC 2.7.7.41), encoded by Aliivibrio_salmonicida_A_NWS_MAG_00012__testmultiplegenomes.RAST.CDS.320.
- 14-methyl-3-hydroxy-hexa-decanoyl-ACP ⇌ H2O + 14-methyl-trans-hexa-dec-2-enoyl-ACP in the cytosol_0. 14-methyl-3-hydroxy-hexa-decanoyl-ACP hydro-lyase (EC 4.2.1.0), encoded by Aliivibrio_salmonicida_A_NWS_MAG_00012__testmultiplegenomes.RAST.CDS.314.
- H2O + NAD + Aminoacetaldehyde → NADH + Glycine + 2 H+ in the cytosol_0. aldehyde dehydrogenase (aminoacetaldehyde, NAD), encoded by Aliivibrio_salmonicida_A_NWS_MAG_00012__testmultiplegenomes.RAST.CDS.864.
- H2O + Ala-Leu → L-Alanine + L-Leucine in the cytosol_0. aminopeptidase (EC 3.4.13.18), encoded by Aliivibrio_salmonicida_A_NWS_MAG_00012__testmultiplegenomes.RAST.CDS.326 or Aliivibrio_salmonicida_A_NWS_MAG_00012__testmultiplegenomes.RAST.CDS.720 or Aliivibrio_salmonicida_A_NWS_MAG_00012__testmultiplegenomes.RAST.CDS.825 or Aliivibrio_salmonicida_A_NWS_MAG_00012__testmultiplegenomes.RAST.CDS.58 or Aliivibrio_salmonicida_A_NWS_MAG_00012__testmultiplegenomes.RAST.CDS.746.
- 2 H+ + phosphatidylserine didodecanoyl → CO2 + phosphatidylethanolamine didodecanoyl in the cytosol_0. Phosphatidylserine decarboxylase (n-C12:0) (EC 4.1.1.65), encoded by Aliivibrio_salmonicida_A_NWS_MAG_00012__testmultiplegenomes.RAST.CDS.2609 or Aliivibrio_salmonicida_A_NWS_MAG_00012__testmultiplegenomes.RAST.CDS.2677.
- 15-methyl-3-hydroxy-hexa-decanoyl-ACP ⇌ H2O + 15-methyl-trans-hexa-dec-2-enoyl-ACP in the cytosol_0. 15-methyl-3-hydroxy-hexa-decanoyl-ACP hydro-lyase (EC 4.2.1.0), encoded by Aliivibrio_salmonicida_A_NWS_MAG_00012__testmultiplegenomes.RAST.CDS.314.
- ATP + CoA + fa12 → PPi + AMP + fa12coa in the cytosol_0. FACOAL170(anteiso) (EC 6.2.1.3), encoded by Aliivibrio_salmonicida_A_NWS_MAG_00012__testmultiplegenomes.RAST.CDS.2584 or Aliivibrio_salmonicida_A_NWS_MAG_00012__testmultiplegenomes.RAST.CDS.92 or Aliivibrio_salmonicida_A_NWS_MAG_00012__testmultiplegenomes.RAST.CDS.2021 or Aliivibrio_salmonicida_A_NWS_MAG_00012__testmultiplegenomes.RAST.CDS.100.
- → Protein biosynthesis in the cytosol_0. Protein biosynthesis, encoded by (Aliivibrio_salmonicida_A_NWS_MAG_00012__testmultiplegenomes.RAST.CDS.1631 and Aliivibrio_salmonicida_A_NWS_MAG_00012__testmultiplegenomes.RAST.CDS.1884 and Aliivibrio_salmonicida_A_NWS_MAG_00012__testmultiplegenomes.RAST.CDS.1941 and Aliivibrio_salmonicida_A_NWS_MAG_00012__testmultiplegenomes.RAST.CDS.2094 and Aliivibrio_salmonicida_A_NWS_MAG_00012__testmultiplegenomes.RAST.CDS.86 and Aliivibrio_salmonicida_A_NWS_MAG_00012__testmultiplegenomes.RAST.CDS.1672 and Aliivibrio_salmonicida_A_NWS_MAG_00012__testmultiplegenomes.RAST.CDS.1632 and Aliivibrio_salmonicida_A_NWS_MAG_00012__testmultiplegenomes.RAST.CDS.325 and Aliivibrio_salmonicida_A_NWS_MAG_00012__testmultiplegenomes.RAST.CDS.1813 and Aliivibrio_salmonicida_A_NWS_MAG_00012__testmultiplegenomes.RAST.CDS.2570 and Aliivibrio_salmonicida_A_NWS_MAG_00012__testmultiplegenomes.RAST.CDS.1669 and Aliivibrio_salmonicida_A_NWS_MAG_00012__testmultiplegenomes.RAST.CDS.752 and Aliivibrio_salmonicida_A_NWS_MAG_00012__testmultiplegenomes.RAST.CDS.2017 and Aliivibrio_salmonicida_A_NWS_MAG_00012__testmultiplegenomes.RAST.CDS.2698 and Aliivibrio_salmonicida_A_NWS_MAG_00012__testmultiplegenomes.RAST.CDS.668 and Aliivibrio_salmonicida_A_NWS_MAG_00012__testmultiplegenomes.RAST.CDS.667 and Aliivibrio_salmonicida_A_NWS_MAG_00012__testmultiplegenomes.RAST.CDS.613 and Aliivibrio_salmonicida_A_NWS_MAG_00012__testmultiplegenomes.RAST.CDS.2734 and Aliivibrio_salmonicida_A_NWS_MAG_00012__testmultiplegenomes.RAST.CDS.56 and Aliivibrio_salmonicida_A_NWS_MAG_00012__testmultiplegenomes.RAST.CDS.1767 and Aliivibrio_salmonicida_A_NWS_MAG_00012__testmultiplegenomes.RAST.CDS.1870 and Aliivibrio_salmonicida_A_NWS_MAG_00012__testmultiplegenomes.RAST.CDS.1873 and Aliivibrio_salmonicida_A_NWS_MAG_00012__testmultiplegenomes.RAST.CDS.546 and Aliivibrio_salmonicida_A_NWS_MAG_00012__testmultiplegenomes.RAST.CDS.2327 and Aliivibrio_salmonicida_A_NWS_MAG_00012__testmultiplegenomes.RAST.CDS.954 and Aliivibrio_salmonicida_A_NWS_MAG_00012__testmultiplegenomes.RAST.CDS.2696 and (Aliivibrio_salmonicida_A_NWS_MAG_00012__testmultiplegenomes.RAST.CDS.2200 or Aliivibrio_salmonicida_A_NWS_MAG_00012__testmultiplegenomes.RAST.CDS.1836) and Aliivibrio_salmonicida_A_NWS_MAG_00012__testmultiplegenomes.RAST.CDS.955 and Aliivibrio_salmonicida_A_NWS_MAG_00012__testmultiplegenomes.RAST.CDS.478 and Aliivibrio_salmonicida_A_NWS_MAG_00012__testmultiplegenomes.RAST.CDS.479 and Aliivibrio_salmonicida_A_NWS_MAG_00012__testmultiplegenomes.RAST.CDS.2011 and Aliivibrio_salmonicida_A_NWS_MAG_00012__testmultiplegenomes.RAST.CDS.1287 and Aliivibrio_salmonicida_A_NWS_MAG_00012__testmultiplegenomes.RAST.CDS.73 and Aliivibrio_salmonicida_A_NWS_MAG_00012__testmultiplegenomes.RAST.CDS.1812 and Aliivibrio_salmonicida_A_NWS_MAG_00012__testmultiplegenomes.RAST.CDS.855 and Aliivibrio_salmonicida_A_NWS_MAG_00012__testmultiplegenomes.RAST.CDS.2699 and Aliivibrio_salmonicida_A_NWS_MAG_00012__testmultiplegenomes.RAST.CDS.106 and Aliivibrio_salmonicida_A_NWS_MAG_00012__testmultiplegenomes.RAST.CDS.854 and Aliivibrio_salmonicida_A_NWS_MAG_00012__testmultiplegenomes.RAST.CDS.2290) or Aliivibrio_salmonicida_A_NWS_MAG_00012__testmultiplegenomes.RAST.CDS.308 or Aliivibrio_salmonicida_A_NWS_MAG_00012__testmultiplegenomes.RAST.CDS.2649 or Aliivibrio_salmonicida_A_NWS_MAG_00012__testmultiplegenomes.RAST.CDS.477 or Aliivibrio_salmonicida_A_NWS_MAG_00012__testmultiplegenomes.RAST.CDS.480.
- H2O + Tetradecenoyl-CoA → CoA + 2 H+ + tetradecenoate in the cytosol_0. fatty-acid-CoA thioesterase (tetradecenoate), encoded by Aliivibrio_salmonicida_A_NWS_MAG_00012__testmultiplegenomes.RAST.CDS.1114.
- 2 H+ + Dianteisopentadecanoylphosphatidylserine → CO2 + Dianteisopentadecanoylphosphatidylethanolamine in the cytosol_0. anteisopentadecanoyl-phosphatidylserine decarboxylase (EC 4.1.1.65), encoded by Aliivibrio_salmonicida_A_NWS_MAG_00012__testmultiplegenomes.RAST.CDS.2609 or Aliivibrio_salmonicida_A_NWS_MAG_00012__testmultiplegenomes.RAST.CDS.2677.
- NADP + GDP-L-rhamnose ⇌ NADPH + H+ + GDP-4-oxo-L-rhamnose in the cytosol_0. dTDP-6-deoxy-L-mannose:NADP+ 4-oxidoreductase (EC 1.1.1.133), encoded by Aliivibrio_salmonicida_A_NWS_MAG_00012__testmultiplegenomes.RAST.CDS.386.
- 2 H+ + phosphatidylserine dihexadec-9-enoyl → CO2 + phosphatidylethanolamine dihexadec-9enoyl in the cytosol_0. Phosphatidylserine decarboxylase (n-C16:1) (EC 4.1.1.65), encoded by Aliivibrio_salmonicida_A_NWS_MAG_00012__testmultiplegenomes.RAST.CDS.2677 or Aliivibrio_salmonicida_A_NWS_MAG_00012__testmultiplegenomes.RAST.CDS.2609.
- H2O + NAD + Glyoxalate ⇌ NADH + 2 H+ + Oxalate in the cytosol_0. aldehyde dehydrogenase (glyoxylate, NAD), encoded by Aliivibrio_salmonicida_A_NWS_MAG_00012__testmultiplegenomes.RAST.CDS.864.
- CTP + 1,2-dihexadec-9-enoyl-sn-glycerol 3-phosphate → PPi + H+ + CDP-1,2-dihexadec-9-enoylglycerol in the cytosol_0. CDP-diacylglycerol synthetase (n-C16:1) (EC 2.7.7.41), encoded by Aliivibrio_salmonicida_A_NWS_MAG_00012__testmultiplegenomes.RAST.CDS.320.
- CTP + 1,2-dianteisopentadecanoyl-sn-glycerol 3-phosphate → PPi + H+ + CDP-1,2-dianteisopentadecanoylglycerol in the cytosol_0. anteisopentadecanoyl-phosphatidate cytidylyltransferase (EC 2.7.7.41), encoded by Aliivibrio_salmonicida_A_NWS_MAG_00012__testmultiplegenomes.RAST.CDS.320.
- H2O + N-Acetyl-D-glucosamine(anhydrous)N-Acetylmuramyl-tripeptide ⇌ L-alanine-D-glutamate-meso-2,6-diaminoheptanedioate + N-Acetyl-D-glucosamine(anhydrous)N-Acetylmuramic acid in the cytosol_0. N-Acetyl-D-glucosamine(anhydrous)N-Acetylmuramyl-tripeptide amidase, encoded by Aliivibrio_salmonicida_A_NWS_MAG_00012__testmultiplegenomes.RAST.CDS.1328 or Aliivibrio_salmonicida_A_NWS_MAG_00012__testmultiplegenomes.RAST.CDS.2682.
- H2O + 1,6-anhydrous-N-Acetylmuramyl-tripeptide ⇌ L-alanine-D-glutamate-meso-2,6-diaminoheptanedioate + 1,6-anhydrous-N-Acetylmuramate in the cytosol_0. anhydrous-N-Acetylmuramyl-tripeptide amidase, encoded by Aliivibrio_salmonicida_A_NWS_MAG_00012__testmultiplegenomes.RAST.CDS.1328 or Aliivibrio_salmonicida_A_NWS_MAG_00012__testmultiplegenomes.RAST.CDS.2682.
- H2O + ATP + 1,6-anhydrous-N-Acetylmuramate → ADP + MurNAc 6-phosphate in the cytosol_0. 1,6-anhydrous-N-Acetylmuramate kinase, encoded by Aliivibrio_salmonicida_A_NWS_MAG_00012__testmultiplegenomes.RAST.CDS.2310.
- H2O + 1,6-anhydrous-N-Acetylmuramyl-tetrapeptide ⇌ L-alanine-D-glutamate-meso-2,6-diaminoheptanedioate-D-alanine + 1,6-anhydrous-N-Acetylmuramate in the cytosol_0. anhydrous-N-Acetylmuramyl-tetrapeptide amidase, encoded by Aliivibrio_salmonicida_A_NWS_MAG_00012__testmultiplegenomes.RAST.CDS.1328 or Aliivibrio_salmonicida_A_NWS_MAG_00012__testmultiplegenomes.RAST.CDS.2682.
- H2O + 2-Acyl-sn-glycero-3-phosphoglycerol tetradec-7-enoyl → H+ + Glycerophosphoglycerol + tetradecenoate in the cytosol_0. Lysophospholipase L2 (2-acylglycerophosphoglycerol, n-C14:1) (EC 3.1.1.5), encoded by (Aliivibrio_salmonicida_A_NWS_MAG_00012__testmultiplegenomes.RAST.CDS.1985 or Aliivibrio_salmonicida_A_NWS_MAG_00012__testmultiplegenomes.RAST.CDS.1497) or (Aliivibrio_salmonicida_A_NWS_MAG_00012__testmultiplegenomes.RAST.CDS.2364 or Aliivibrio_salmonicida_A_NWS_MAG_00012__testmultiplegenomes.RAST.CDS.2821).
- H2O + 1,3-Bisphospho-D-glycerate → Phosphate + H+ + 3-Phosphoglycerate in the cytosol_0. 3-Phospho-D-glyceroyl phosphate phosphohydrolase (EC 3.6.1.7), encoded by Aliivibrio_salmonicida_A_NWS_MAG_00012__testmultiplegenomes.RAST.CDS.979.
- 2 H+ + Diisopentadecanoylphosphatidylserine → CO2 + Diisopentadecanoylphosphatidylethanolamine in the cytosol_0. isopentadecanoyl-phosphatidylserine decarboxylase (EC 4.1.1.65), encoded by Aliivibrio_salmonicida_A_NWS_MAG_00012__testmultiplegenomes.RAST.CDS.2609 or Aliivibrio_salmonicida_A_NWS_MAG_00012__testmultiplegenomes.RAST.CDS.2677.
- CTP + 1,2-dianteisoheptadecanoyl-sn-glycerol 3-phosphate → PPi + H+ + CDP-1,2-dianteisoheptadecanoylglycerol in the cytosol_0. anteisoheptadecanoyl-phosphatidate cytidylyltransferase (EC 2.7.7.41), encoded by Aliivibrio_salmonicida_A_NWS_MAG_00012__testmultiplegenomes.RAST.CDS.320.
- R-3-Hydroxyoctadecanoyl-acyl-carrierprotein- ⇌ H2O + trans-octadec-2-enoyl-[acyl-carrier protein] in the cytosol_0. 3-hydroxyacyl-[acyl-carrier-protein] dehydratase (n-C18:0) (EC 4.2.1.61), encoded by Aliivibrio_salmonicida_A_NWS_MAG_00012__testmultiplegenomes.RAST.CDS.314.
- 2 H+ + phosphatidylserine dihexadecanoyl → CO2 + phosphatidylethanolamine dihexadecanoyl in the cytosol_0. Phosphatidylserine decarboxylase (n-C16:0) (EC 4.1.1.65), encoded by Aliivibrio_salmonicida_A_NWS_MAG_00012__testmultiplegenomes.RAST.CDS.2677 or Aliivibrio_salmonicida_A_NWS_MAG_00012__testmultiplegenomes.RAST.CDS.2609.
- 10-methyl-3-hydroxy-dodecanoyl-ACP ⇌ H2O + 10-methyl-trans-dodec-2-enoyl-ACP in the cytosol_0. 10-methyl-3-hydroxy-dodecanoyl-ACP hydro-lyase (EC 4.2.1.0), encoded by Aliivibrio_salmonicida_A_NWS_MAG_00012__testmultiplegenomes.RAST.CDS.314.
- hexadecanoyl-acp + Malonyl-acyl-carrierprotein- → CO2 + ACP + 3-Oxooctodecanoyl-ACP in the cytosol_0. 3-Oxooctodecanoyl-ACP:malonyl-[acyl-carrier-protein] C-acyltransferase (decarboxylating) (EC 2.3.1.0), encoded by Aliivibrio_salmonicida_A_NWS_MAG_00012__testmultiplegenomes.RAST.CDS.1956 or (Aliivibrio_salmonicida_A_NWS_MAG_00012__testmultiplegenomes.RAST.CDS.2593 or Aliivibrio_salmonicida_A_NWS_MAG_00012__testmultiplegenomes.RAST.CDS.607) or Aliivibrio_salmonicida_A_NWS_MAG_00012__testmultiplegenomes.RAST.CDS.2654 or Aliivibrio_salmonicida_A_NWS_MAG_00012__testmultiplegenomes.RAST.CDS.2006.
- NADPH + H+ + 3-Oxooctodecanoyl-ACP ⇌ NADP + 3-Hydroxyoctodecanoyl-ACP in the cytosol_0. 3-Hydroxyoctodecanoyl-ACP:NADP+ oxidoreductase (EC 1.1.1.0), encoded by Aliivibrio_salmonicida_A_NWS_MAG_00012__testmultiplegenomes.RAST.CDS.609.
- 3-Hydroxyoctodecanoyl-ACP ⇌ H2O + trans-Octodec-2-enoyl-ACP in the cytosol_0. trans-Octodec-2-enoyl-ACP hydro-lyase (EC 4.2.1.0), encoded by Aliivibrio_salmonicida_A_NWS_MAG_00012__testmultiplegenomes.RAST.CDS.314.
- 24 UDP-N-acetylglucosamine + Isopentadecanoyllipoteichoic acid (n=24), linked, unsubstituted ⇌ 24 UDP + Isopentadecanoyllipoteichoic acid (n=24), linked, N-acetyl-D-glucosamine in the cytosol_0. isopentadecanoyl-lipoteichoic acid synthesis (n=24), linked, N-acetylglucosamine substituted (EC 2.7.8.-), encoded by Aliivibrio_salmonicida_A_NWS_MAG_00012__testmultiplegenomes.RAST.CDS.393.
- H2O + 5-Hydroxyisourate → CO2 + H+ + (R)-Allantoin in the cytosol_0. rxn04132, encoded by unknown gene.
- NADH + 2 O2 + 2 NO → NAD + H+ + 2 Nitrate in the cytosol_0. nitric oxide, NAD(P)H2:oxygen oxidoreductase (EC 1.14.12.17), encoded by Aliivibrio_salmonicida_A_NWS_MAG_00012__testmultiplegenomes.RAST.CDS.2692.
- H2O + 2-Acyl-sn-glycero-3-phosphoethanolamine tetradec-7-enoyl → H+ + Glycerophosphoethanolamine + tetradecenoate in the cytosol_0. Lysophospholipase L2 (2-acylglycerophosphoethanolamine, n-C14:1) (EC 3.1.1.5), encoded by (Aliivibrio_salmonicida_A_NWS_MAG_00012__testmultiplegenomes.RAST.CDS.1497 or Aliivibrio_salmonicida_A_NWS_MAG_00012__testmultiplegenomes.RAST.CDS.1985) or (Aliivibrio_salmonicida_A_NWS_MAG_00012__testmultiplegenomes.RAST.CDS.2364 or Aliivibrio_salmonicida_A_NWS_MAG_00012__testmultiplegenomes.RAST.CDS.2821).
- 2 H+ + Diisotetradecanoylphosphatidylserine → CO2 + Diisotetradecanoylphosphatidylethanolamine in the cytosol_0. isotetradecanoyl-phosphatidylserine decarboxylase (EC 4.1.1.65), encoded by Aliivibrio_salmonicida_A_NWS_MAG_00012__testmultiplegenomes.RAST.CDS.2609 or Aliivibrio_salmonicida_A_NWS_MAG_00012__testmultiplegenomes.RAST.CDS.2677.
- ATP + CoA + fa1 → PPi + AMP + fa1coa in the cytosol_0. FACOAL140(ISO) (EC 6.2.1.3), encoded by Aliivibrio_salmonicida_A_NWS_MAG_00012__testmultiplegenomes.RAST.CDS.2021 or Aliivibrio_salmonicida_A_NWS_MAG_00012__testmultiplegenomes.RAST.CDS.100 or Aliivibrio_salmonicida_A_NWS_MAG_00012__testmultiplegenomes.RAST.CDS.92 or Aliivibrio_salmonicida_A_NWS_MAG_00012__testmultiplegenomes.RAST.CDS.2584.
- CTP + 1,2-dihexadecanoyl-sn-glycerol 3-phosphate → PPi + H+ + CDP-1,2-dihexadecanoylglycerol in the cytosol_0. CDP-diacylglycerol synthetase (n-C16:0) (EC 2.7.7.41), encoded by Aliivibrio_salmonicida_A_NWS_MAG_00012__testmultiplegenomes.RAST.CDS.320.
- NADPH + 2 O2 + 2 NO → NADP + H+ + 2 Nitrate in the cytosol_0. nitric oxide, NADPH2:oxygen oxidoreductase (EC 1.14.12.17), encoded by Aliivibrio_salmonicida_A_NWS_MAG_00012__testmultiplegenomes.RAST.CDS.2692.
- ATP + CoA + fa11 → PPi + AMP + fa11coa in the cytosol_0. FACOAL170(ISO) (EC 6.2.1.3), encoded by Aliivibrio_salmonicida_A_NWS_MAG_00012__testmultiplegenomes.RAST.CDS.2584 or Aliivibrio_salmonicida_A_NWS_MAG_00012__testmultiplegenomes.RAST.CDS.92 or Aliivibrio_salmonicida_A_NWS_MAG_00012__testmultiplegenomes.RAST.CDS.2021 or Aliivibrio_salmonicida_A_NWS_MAG_00012__testmultiplegenomes.RAST.CDS.100.
- 2 H+ + Dianteisoheptadecanoylphosphatidylserine → CO2 + Dianteisoheptadecanoylphosphatidylethanolamine in the cytosol_0. anteisoheptadecanoyl-phosphatidylserine decarboxylase (EC 4.1.1.65), encoded by Aliivibrio_salmonicida_A_NWS_MAG_00012__testmultiplegenomes.RAST.CDS.2609 or Aliivibrio_salmonicida_A_NWS_MAG_00012__testmultiplegenomes.RAST.CDS.2677.
- 4-methyl-3-hydroxy-hexanoyl-ACP ⇌ H2O + 4-methyl-trans-hex-2-enoyl-ACP in the cytosol_0. 4-methyl-3-hydroxy-hexanoyl-ACP hydro-lyase (EC 4.2.1.0), encoded by Aliivibrio_salmonicida_A_NWS_MAG_00012__testmultiplegenomes.RAST.CDS.314.
- 24 UDP-N-acetylglucosamine + Stearoyllipoteichoic acid (n=24), linked, unsubstituted ⇌ 24 UDP + Stearoyllipoteichoic acid (n=24), linked, N-acetyl-D-glucosamine in the cytosol_0. stearoyl-lipoteichoic acid synthesis (n=24), linked, N-acetylglucosamine substituted (EC 2.7.8.-), encoded by Aliivibrio_salmonicida_A_NWS_MAG_00012__testmultiplegenomes.RAST.CDS.393.
- ATP + CoA + fa3 → PPi + AMP + fa3coa in the cytosol_0. FACOAL150(ISO) (EC 6.2.1.3), encoded by Aliivibrio_salmonicida_A_NWS_MAG_00012__testmultiplegenomes.RAST.CDS.2584 or Aliivibrio_salmonicida_A_NWS_MAG_00012__testmultiplegenomes.RAST.CDS.92 or Aliivibrio_salmonicida_A_NWS_MAG_00012__testmultiplegenomes.RAST.CDS.2021 or Aliivibrio_salmonicida_A_NWS_MAG_00012__testmultiplegenomes.RAST.CDS.100.
- CTP + 1,2-diisopentadecanoyl-sn-glycerol 3-phosphate → PPi + H+ + CDP-1,2-diisopentadecanoylglycerol in the cytosol_0. isopentadecanoyl-phosphatidate cytidylyltransferase (EC 2.7.7.41), encoded by Aliivibrio_salmonicida_A_NWS_MAG_00012__testmultiplegenomes.RAST.CDS.320.
- 2 H+ + phosphatidylserine ditetradec-7-enoyl → CO2 + phosphatidylethanolamine ditetradec-7-enoyl in the cytosol_0. Phosphatidylserine decarboxylase (n-C14:1) (EC 4.1.1.65), encoded by Aliivibrio_salmonicida_A_NWS_MAG_00012__testmultiplegenomes.RAST.CDS.2609 or Aliivibrio_salmonicida_A_NWS_MAG_00012__testmultiplegenomes.RAST.CDS.2677.
- 24 UDP-N-acetylglucosamine + Isohexadecanoyllipoteichoic acid (n=24), linked, unsubstituted ⇌ 24 UDP + Isohexadecanoyllipoteichoic acid (n=24), linked, N-acetyl-D-glucosamine in the cytosol_0. isohexadecanoyl-lipoteichoic acid synthesis (n=24), linked, N-acetylglucosamine substituted (EC 2.7.8.-), encoded by Aliivibrio_salmonicida_A_NWS_MAG_00012__testmultiplegenomes.RAST.CDS.393.
- H2O + 2-tetradec-7-enoyl-sn-glycerol 3-phosphate → 2 H+ + Glycerol-3-phosphate + tetradecenoate in the cytosol_0. Lysophospholipase L2 (2-acylglycerophosphotidate, n-C14:1) (EC 3.1.1.5), encoded by (Aliivibrio_salmonicida_A_NWS_MAG_00012__testmultiplegenomes.RAST.CDS.1985 or Aliivibrio_salmonicida_A_NWS_MAG_00012__testmultiplegenomes.RAST.CDS.1497) or (Aliivibrio_salmonicida_A_NWS_MAG_00012__testmultiplegenomes.RAST.CDS.2821 or Aliivibrio_salmonicida_A_NWS_MAG_00012__testmultiplegenomes.RAST.CDS.2364).
- H2O + three disacharide linked murein units (tetrapeptide crosslinked tetrapeptide (A2pm->D-ala) & tetrapeptide corsslinked tetrapeptide (A2pm->D-ala)) (middle of chain) ⇌ three disacharide linked murein units (tetrapeptide crosslinked tetrapeptide (A2pm->D-ala), one uncrosslinked tetrapaptide) (middle of chain) in the cytosol_0. murein D,D-endopeptidase (murein4px4px4p) (periplasm), encoded by Aliivibrio_salmonicida_A_NWS_MAG_00012__testmultiplegenomes.RAST.CDS.1844.
- H2O + XTP → Phosphate + H+ + XDP in the cytosol_0. nucleoside-triphosphatase (XTP) (EC 3.6.1.-, 3.6.1.15), encoded by Aliivibrio_salmonicida_A_NWS_MAG_00012__testmultiplegenomes.RAST.CDS.1661.
- H2O + GppppG ⇌ 2 GDP in the cytosol_0. Gp4G hydrolase, encoded by Aliivibrio_salmonicida_A_NWS_MAG_00012__testmultiplegenomes.RAST.CDS.861.
- ATP + NH3 + Undecaprenyl-diphospho-N-acetylmuramoyl--N-acetylglucosamine-L-ala-D-glu-meso-2-6-diaminopimeloyl-D-ala-D-ala → ADP + Phosphate + H+ + Undecaprenyl-diphospho-N-acetylmuramoyl-(N-acetylglucosamine)-L-alanyl-D-glutaminyl-meso-2,6-diaminopimeloyl-D-alanyl-D-alanine in the cytosol_0. Undecaprenyl-diphospho-N-acetylmuramoyl-(N-acetylglucosamine)- (EC 6.3.1.2), encoded by Aliivibrio_salmonicida_A_NWS_MAG_00012__testmultiplegenomes.RAST.CDS.1711.
- 2 H+ + phosphatidylserine dioctadec-11-enoyl → CO2 + phosphatidylethanolamine dioctadec-11-enoyl in the cytosol_0. Phosphatidylserine decarboxylase (n-C18:1) (EC 4.1.1.65), encoded by Aliivibrio_salmonicida_A_NWS_MAG_00012__testmultiplegenomes.RAST.CDS.2677 or Aliivibrio_salmonicida_A_NWS_MAG_00012__testmultiplegenomes.RAST.CDS.2609.
- H2O + 5-Hydroxyisourate → CO2 + H+ + Allantoin in the cytosol_0. rxn04133, encoded by unknown gene.
- 2 H+ + Diisoheptadecanoylphosphatidylserine → CO2 + Diisoheptadecanoylphosphatidylethanolamine in the cytosol_0. isoheptadecanoyl-phosphatidylserine decarboxylase (EC 4.1.1.65), encoded by Aliivibrio_salmonicida_A_NWS_MAG_00012__testmultiplegenomes.RAST.CDS.2677 or Aliivibrio_salmonicida_A_NWS_MAG_00012__testmultiplegenomes.RAST.CDS.2609.
- Phosphate + Maltohexaose ⇌ Glucose-1-phosphate + Maltopentaose in the cytosol_0. Maltodextrin phosphorylase (maltohexaose), encoded by Aliivibrio_salmonicida_A_NWS_MAG_00012__testmultiplegenomes.RAST.CDS.1480.
- Phosphate + Maltopentaose ⇌ Glucose-1-phosphate + Maltotetraose in the cytosol_0. Maltodextrin phosphorylase (maltopentaose), encoded by Aliivibrio_salmonicida_A_NWS_MAG_00012__testmultiplegenomes.RAST.CDS.1480.
- (R)-3-hydroxy-cis-myristol-7-eoyl-[acyl-carrier protein] ⇌ H2O + trans-3-cis-7-myristoleoyl-[acyl-carrier protein] in the cytosol_0. 3-hydroxyacyl-[acyl-carrier-protein] dehydratase (n-C14:1) (EC 4.2.1.61), encoded by Aliivibrio_salmonicida_A_NWS_MAG_00012__testmultiplegenomes.RAST.CDS.314.
- 24 UDP-N-acetylglucosamine + Myristoyllipoteichoic acid (n=24), linked, unsubstituted ⇌ 24 UDP + Myristoyllipoteichoic acid (n=24), linked, N-acetyl-D-glucosamine in the cytosol_0. myristoyl-lipoteichoic acid synthesis (n=24), linked, N-acetylglucosamine substituted (EC 2.7.8.-), encoded by Aliivibrio_salmonicida_A_NWS_MAG_00012__testmultiplegenomes.RAST.CDS.393.
- H2O + Cystathionine → NH3 + Pyruvate + Homocysteine in the cytosol_0. Cystathionine L-homocysteine-lyase (deaminating) (EC 4.4.1.8), encoded by Aliivibrio_salmonicida_A_NWS_MAG_00012__testmultiplegenomes.RAST.CDS.2721.
- Pyruvate + UTP → UDP + Phosphoenolpyruvate + H+ in the cytosol_0. UTP pyruvate 2 O phosphotransferase (EC 2.7.1.40), encoded by Aliivibrio_salmonicida_A_NWS_MAG_00012__testmultiplegenomes.RAST.CDS.98.
- Pyruvate + CTP → Phosphoenolpyruvate + H+ + CDP in the cytosol_0. CTP pyruvate 2 O phosphotransferase (EC 2.7.1.40), encoded by Aliivibrio_salmonicida_A_NWS_MAG_00012__testmultiplegenomes.RAST.CDS.98.
- H2O + NAD + AIR ⇌ NADH + 2 Formate + 4 H+ + 4-Amino-5-phosphomethyl-2-methylpyrimidine in the cytosol_0. 4-amino-2-methyl-5-phosphomethylpyrimidine synthetase, encoded by Aliivibrio_salmonicida_A_NWS_MAG_00012__testmultiplegenomes.RAST.CDS.569.
- CTP + 1,2-diisoheptadecanoyl-sn-glycerol 3-phosphate → PPi + H+ + CDP-1,2-diisoheptadecanoylglycerol in the cytosol_0. isoheptadecanoyl-phosphatidate cytidylyltransferase (EC 2.7.7.41), encoded by Aliivibrio_salmonicida_A_NWS_MAG_00012__testmultiplegenomes.RAST.CDS.320.
- 24 UDP-N-acetylglucosamine + Isotetradecanoyllipoteichoic acid (n=24), linked, unsubstituted ⇌ 24 UDP + Isotetradecanoyllipoteichoic acid (n=24), linked, N-acetyl-D-glucosamine in the cytosol_0. isotetradecanoyl-lipoteichoic acid synthesis (n=24), linked, N-acetylglucosamine substituted (EC 2.7.8.-), encoded by Aliivibrio_salmonicida_A_NWS_MAG_00012__testmultiplegenomes.RAST.CDS.393.
- H2O + TTP → PPi + 2 H+ + dTMP in the cytosol_0. Nucleoside triphosphate pyrophosphorylase (dttp) (EC 3.6.1.-), encoded by Aliivibrio_salmonicida_A_NWS_MAG_00012__testmultiplegenomes.RAST.CDS.1038.
- H2O2 + 2 H+ + 2 Cytochrome c2+ ⇌ 2 H2O + 2 Cytochrome c3+ in the cytosol_0. Ferrocytochrome-c:hydrogen-peroxide oxidoreductase (EC 1.11.1.5), encoded by Aliivibrio_salmonicida_A_NWS_MAG_00012__testmultiplegenomes.RAST.CDS.519 or Aliivibrio_salmonicida_A_NWS_MAG_00012__testmultiplegenomes.RAST.CDS.5 or Aliivibrio_salmonicida_A_NWS_MAG_00012__testmultiplegenomes.RAST.CDS.494.
- 2-Oxobutyrate + 2-Hydroxyethyl-ThPP ⇌ TPP + 2-Aceto-2-hydroxybutanoate in the cytosol_0. (S)-2-Aceto-2-hydroxybutanoate pyruvate-lyase (carboxylating) (EC 2.2.1.6), encoded by (Aliivibrio_salmonicida_A_NWS_MAG_00012__testmultiplegenomes.RAST.CDS.2557 or Aliivibrio_salmonicida_A_NWS_MAG_00012__testmultiplegenomes.RAST.CDS.93) and (Aliivibrio_salmonicida_A_NWS_MAG_00012__testmultiplegenomes.RAST.CDS.2556 or Aliivibrio_salmonicida_A_NWS_MAG_00012__testmultiplegenomes.RAST.CDS.94).
- Maltose + Maltohexaose ⇌ D-Glucose + Maltoheptaose in the cytosol_0. Amylomaltase (maltohexaose) (EC 2.4.1.25), encoded by Aliivibrio_salmonicida_A_NWS_MAG_00012__testmultiplegenomes.RAST.CDS.1479.
- NAD + 4-(Phosphonooxy)-threonine → NADH + CO2 + 3-Amino-2-oxopropyl phosphate in the cytosol_0. 4-(phosphonooxy)threonine:NAD oxidoreductase (EC 1.1.1.262), encoded by Aliivibrio_salmonicida_A_NWS_MAG_00012__testmultiplegenomes.RAST.CDS.994 or Aliivibrio_salmonicida_A_NWS_MAG_00012__testmultiplegenomes.RAST.CDS.863.
- 2 ATP + Reduced-Flavoproteins + 2 Cbi(II) ⇌ 3 H+ + 2 Triphosphate + 2 Adenosyl cobinamide + Oxidized-Flavoproteins in the cytosol_0. rxn42230_c0 (EC 2.5.1.17), encoded by Aliivibrio_salmonicida_A_NWS_MAG_00012__testmultiplegenomes.RAST.CDS.2443 or Aliivibrio_salmonicida_A_NWS_MAG_00012__testmultiplegenomes.RAST.CDS.2738.
- H2O + Triphosphate → Phosphate + PPi + 2 H+ in the cytosol_0. Triphosphate phosphohydrolase (EC 3.6.1.1, 3.6.1.25), encoded by Aliivibrio_salmonicida_A_NWS_MAG_00012__testmultiplegenomes.RAST.CDS.2081.
- AMP + Triphosphate ⇌ ADP + PPi in the cytosol_0. adenylate kinase (Inorganic triphosphate), encoded by Aliivibrio_salmonicida_A_NWS_MAG_00012__testmultiplegenomes.RAST.CDS.1651.
- NH3 + Glyoxalate → H2O + Iminoglycine in the cytosol_0. RXN-13329, encoded by unknown gene.
- H2O + cdiGMP ⇌ H+ + 5'-Phosphoguanylyl(3'->5')guanosine in the cytosol_0. cyclic bis(3->5')diguanylate 3-guanylylhydrolase (EC 3.1.4.52), encoded by Aliivibrio_salmonicida_A_NWS_MAG_00012__testmultiplegenomes.RAST.CDS.1715 or Aliivibrio_salmonicida_A_NWS_MAG_00012__testmultiplegenomes.RAST.CDS.2077.
- Enterobactin + fe3 → Fe-enterochlin in the extracellular_0. enterobactin Fe(III) binding (spontaneous), encoded by unknown gene.
- Protein dithiol + 2-C-methyl-D-erythritol2-4-cyclodiphosphate → Protein disulfide + 1-Hydroxy-2-methyl-2-butenyl 4-diphosphate + H2O in the cytosol_0. (E)-4-hydroxy-3-methylbut-2-en-1-yl-diphosphate:protein-disulfide (EC 1.17.4.3), encoded by unknown gene.
- all-trans-Heptaprenyl diphosphate + Isopentenyldiphosphate → H+ + Farnesylfarnesylgeraniol + PPi in the cytosol_0. rxn12008 (EC 2.5.1.-), encoded by unknown gene.
- ATP + heptosyl-heptosyl-kdo2-lipidA → phospho-heptosyl-heptosyl-kdo2-lipidA + 4 H+ + ADP in the cytosol_0. LPS heptose kinase I (LPS core synthesis), encoded by unknown gene.
- phospho-heptosyl-heptosyl-kdo2-lipidA + ADP-L-glycero-D-manno-heptose → heptosyl-phospho-heptosyl-heptosyl-kdo2-lipidA + ADP in the cytosol_0. heptosyltransferase III (LPS core synthesis), encoded by unknown gene.
- heptosyl-phospho-heptosyl-heptosyl-kdo2-lipidA + ATP → ADP + H+ + phospho-heptosyl-phospho-heptosyl-heptosyl-kdo2-lipidA in the cytosol_0. LPS heptose kinase II (LPS core synthesis), encoded by unknown gene.
- CMP-KDO + phospho-heptosyl-phospho-heptosyl-heptosyl-kdo2-lipidA → H+ + kdo-phospho-heptosyl-phospho-heptosyl-heptosyl-kdo2-lipidA + CMP in the cytosol_0. 3-deoxy-D-manno-octulosonic acid transferase III (LPS core biosynthesis), encoded by unknown gene.
- kdo-phospho-heptosyl-phospho-heptosyl-heptosyl-kdo2-lipidA + 4 H+ + dTDP-rhamnose → dTDP + inner core oligosaccharide lipid A in the cytosol_0. rhamnosyltransferase I (LPS core biosynthesis), encoded by unknown gene.
- UDP-glucose + inner core oligosaccharide lipid A → glucosyl-inner core oligosaccharide lipid A + 4 H+ + UDP in the cytosol_0. glucosyltransferase I (LPS core synthesis), encoded by unknown gene.
- UDP-glucose + glucosyl-inner core oligosaccharide lipid A → galactosyl-glucosyl-inner core oligosaccharide lipid A + UDP in the cytosol_0. galactosyltransferase I (LPS core synthesis), encoded by unknown gene.
- UDP-glucose + galactosyl-glucosyl-inner core oligosaccharide lipid A → UDP + glucosyl-galactosyl-glucosyl-inner core oligosaccharide lipid A in the cytosol_0. glucosyltransferase II (LPS core synthesis), encoded by unknown gene.
- UDP-glucose + glucosyl-galactosyl-glucosyl-inner core oligosaccharide lipid A → glucosyl-glucosyl-galactosyl-glucosyl-inner core oligosaccharide lipid A + UDP in the cytosol_0. glucosyltransferase III (LPS core synthesis), encoded by unknown gene.
- ADP-L-glycero-D-manno-heptose + glucosyl-glucosyl-galactosyl-glucosyl-inner core oligosaccharide lipid A → core oligosaccharide lipid A + ADP in the cytosol_0. heptosyltransferase IV (LPS core synthesis), encoded by unknown gene.
- ATP + H2CO3 + Holo-[carboxylase] → ADP + Phosphate + H+ + Carboxybiotin-carboxyl-carrier protein in the cytosol_0. biotin-carboxyl-carrier-protein:carbon-dioxide ligase (ADP-forming) (EC 6.3.4.14), encoded by Aliivibrio_salmonicida_A_NWS_MAG_00012__testmultiplegenomes.RAST.CDS.2430 and Aliivibrio_salmonicida_A_NWS_MAG_00012__testmultiplegenomes.RAST.CDS.2431.
- Acetyl-CoA + Carboxybiotin-carboxyl-carrier protein → Malonyl-CoA + Holo-[carboxylase] in the cytosol_0. Acetyl-CoA:carbon-dioxide ligase (ADP-forming) (EC 6.4.1.2), encoded by Aliivibrio_salmonicida_A_NWS_MAG_00012__testmultiplegenomes.RAST.CDS.309 and Aliivibrio_salmonicida_A_NWS_MAG_00012__testmultiplegenomes.RAST.CDS.1961.
- NADH + 2 H+ + Riboflavin ⇌ NAD + Reduced riboflavin in the cytosol_0. reduced riboflavin NAD plus oxidoreductase (EC 1.5.1.30, 1.5.1.41), encoded by Aliivibrio_salmonicida_A_NWS_MAG_00012__testmultiplegenomes.RAST.CDS.1361.
- NADP + Reduced riboflavin ⇌ NADPH + 2 H+ + Riboflavin in the cytosol_0. reduced-riboflavin:NADP+ oxidoreductase (EC 1.5.1.30, 1.5.1.41), encoded by Aliivibrio_salmonicida_A_NWS_MAG_00012__testmultiplegenomes.RAST.CDS.1361.